One subsystem of GCA_014931415.1 (dienerlab/2026_strain_course), a genome-scale metabolic model of an organism or community that the file does not name: 3 reactions and 3 genes.

reaction | equation | compartment | EC | gene rule | PMID
1-Deoxy-D-xylulose-5-phosphate pyruvate-lyase (carboxylating) | H+ + Pyruvate + Glyceraldehyde3-phosphate -> CO2 + 1-deoxy-D-xylulose5-phosphate | cytosol | 2.2.1.7 | CP063121_1_1416 | -
RXN-9787 | L-Cysteine + a [ThiI sulfur-carrier protein]-L-cysteine -> L-Alanine + a ThiI persulfide | cytosol | 2.8.1.7 | CP063121_1_1492 or CP063121_1_991 | -
RXN-9788 | 2 Reducedferredoxin + a ThiI persulfide + Adenylated-ThiS-Proteins -> AMP + 2 Oxidizedferredoxin + a [ThiI sulfur-carrier protein]-L-cysteine + C-terminal Gly-NH-CH(2)-C(O)SH residue | cytosol | 2.8.1.7 | CP063121_1_1492 or CP063121_1_991 | -

Subsystem: thiazole component of thiamine diphosphate biosynthesis I